Homologous recombination - Cyanobacterium endosymbiont of Epithemia clementina
KEGG pathway ceec03440
Organism: Cyanobacterium endosymbiont of Epithemia clementina (Prokaryotes > Bacteria > Cyanobacteriota > unclassified Cyanobacteria)
Projected from a reference pathway through KEGG orthologs, so not all of it need apply to this organism.
Only part of this genome's gene assignments is listed here.
Class: Genetic Information Processing > Replication and repair

[Genes]
  dnaB (P3F56_05685): replicative DNA helicase [K02314; EC 5.6.2.3]
  dnaG (P3F56_07720): DNA primase [K02316; EC 2.7.7.101]
  polA (P3F56_07595): DNA polymerase I [K02335; EC 2.7.7.7]
  dnaN (P3F56_10095): DNA polymerase III subunit beta [K02338; EC 2.7.7.7]
  holA (P3F56_03430): DNA polymerase III subunit delta [K02340; EC 2.7.7.7]
  sbcC (P3F56_09720): DNA repair protein SbcC/Rad50 [K03546]
  sbcD (P3F56_02005): DNA repair protein SbcD/Mre11 [K03547]
  ruvB (P3F56_04610): holliday junction DNA helicase RuvB [K03551; EC 5.6.2.4]
  recA (P3F56_05630): recombination protein RecA [K03553]
  recO (P3F56_02210): DNA repair protein RecO (recombination protein O) [K03584]
  recF (P3F56_06055): DNA replication and repair protein RecF [K03629]
  recN (P3F56_08585): DNA repair protein RecN (Recombination protein N) [K03631]
  recQ (P3F56_07810): ATP-dependent DNA helicase RecQ [K03654; EC 5.6.2.4]
  recG (P3F56_05940): ATP-dependent DNA helicase RecG [K03655; EC 5.6.2.4]
  priA (P3F56_01115): primosomal protein N' (replication factor Y) (superfamily II helicase) [K04066; EC 5.6.2.4]
  recR (P3F56_04930): recombination protein RecR [K06187]
  recJ (P3F56_00295): single-stranded-DNA-specific exonuclease [K07462; EC 3.1.-.-]
  recJ (P3F56_02050): single-stranded-DNA-specific exonuclease [K07462; EC 3.1.-.-]
